One subsystem of Psychrobacter_sp_S38_bc33_testmultiplegenomes (TheMEMOLab/SalmonMicrobialGenomeAtlas_SMGA), a genome-scale metabolic model of an organism or community that the file does not name: 91 reactions and 28 genes.

1. 10-methyl-3-hydroxy-dodecanoyl-ACP hydro-lyase
   10-methyl-3-hydroxy-dodecanoyl-ACP -> 10-methyl-trans-dodec-2-enoyl-ACP + Water  (cytosol)
   Genes: Psychrobacter_sp._S38_bc33__testmultiplegenomes.RAST.CDS.1914

2. 10-methyl-trans-dodec-2-enoyl-ACPNAD+ oxidoreductase (A-specific)
   10-methyl-trans-dodec-2-enoyl-ACP + proton + Nicotinamide adenine dinucleotide - reduced -> 10-methyl-dodecanoyl-ACP + Nicotinamide adenine dinucleotide  (cytosol)
   Genes: Psychrobacter_sp._S38_bc33__testmultiplegenomes.RAST.CDS.2674

3. 11-methyl-3-hydroxy-dodecanoyl-ACP hydro-lyase
   11-methyl-3-hydroxy-dodecanoyl-ACP -> 11-methyl-trans-dodec-2-enoyl-ACP + Water  (cytosol)
   Genes: Psychrobacter_sp._S38_bc33__testmultiplegenomes.RAST.CDS.1914

4. 11-methyl-trans-dodec-2-enoyl-ACPNAD+ oxidoreductase (A-specific)
   11-methyl-trans-dodec-2-enoyl-ACP + proton + Nicotinamide adenine dinucleotide - reduced -> 11-methyl-dodecanoyl-ACP + Nicotinamide adenine dinucleotide  (cytosol)
   Genes: Psychrobacter_sp._S38_bc33__testmultiplegenomes.RAST.CDS.2674

5. 3-hydroxyacyl-[acyl-carrier-protein] dehydratase (n-C12:1), EC 4.2.1.61
   (R)-3-hydroxy-cis-dodec-5-enoyl-[acyl-carrier protein] -> Water + trans-3-cis-5-dodecenoyl-[acyl-carrier protein]  (cytosol)
   Genes: Psychrobacter_sp._S38_bc33__testmultiplegenomes.RAST.CDS.1914

6. 3-hydroxyacyl-[acyl-carrier-protein] dehydratase (n-C14:1), EC 4.2.1.61
   (R)-3-hydroxy-cis-myristol-7-eoyl-[acyl-carrier protein] -> Water + trans-3-cis-7-myristoleoyl-[acyl-carrier protein]  (cytosol)
   Genes: Psychrobacter_sp._S38_bc33__testmultiplegenomes.RAST.CDS.1914

7. 14-methyl-3-hydroxy-hexa-decanoyl-ACP hydro-lyase
   14-methyl-3-hydroxy-hexa-decanoyl-ACP -> 14-methyl-trans-hexa-dec-2-enoyl-ACP + Water  (cytosol)
   Genes: Psychrobacter_sp._S38_bc33__testmultiplegenomes.RAST.CDS.1914

8. 14-methyl-trans-hexa-dec-2-enoyl-ACPNAD+ oxidoreductase (A-specific)
   14-methyl-trans-hexa-dec-2-enoyl-ACP + proton + Nicotinamide adenine dinucleotide - reduced -> 14-methyl-hexa-decanoyl-ACP + Nicotinamide adenine dinucleotide  (cytosol)
   Genes: Psychrobacter_sp._S38_bc33__testmultiplegenomes.RAST.CDS.2674

9. 15-methyl-3-hydroxy-hexa-decanoyl-ACP hydro-lyase
   15-methyl-3-hydroxy-hexa-decanoyl-ACP -> 15-methyl-trans-hexa-dec-2-enoyl-ACP + Water  (cytosol)
   Genes: Psychrobacter_sp._S38_bc33__testmultiplegenomes.RAST.CDS.1914

10. 15-methyl-trans-hexa-dec-2-enoyl-ACPNAD+ oxidoreductase (A-specific)
   15-methyl-trans-hexa-dec-2-enoyl-ACP + proton + Nicotinamide adenine dinucleotide - reduced -> 15-methyl-hexa-decanoyl-ACP + Nicotinamide adenine dinucleotide  (cytosol)
   Genes: Psychrobacter_sp._S38_bc33__testmultiplegenomes.RAST.CDS.2674

11. 4-methyl-3-hydroxy-hexanoyl-ACP hydro-lyase
   4-methyl-3-hydroxy-hexanoyl-ACP -> 4-methyl-trans-hex-2-enoyl-ACP + Water  (cytosol)
   Genes: Psychrobacter_sp._S38_bc33__testmultiplegenomes.RAST.CDS.1914

12. 4-methyl-trans-hex-2-enoyl-ACPNAD+ oxidoreductase (A-specific)
   4-methyl-trans-hex-2-enoyl-ACP + proton + Nicotinamide adenine dinucleotide - reduced -> 4-methyl-hexanoyl-ACP + Nicotinamide adenine dinucleotide  (cytosol)
   Genes: Psychrobacter_sp._S38_bc33__testmultiplegenomes.RAST.CDS.2674

13. 5-methyl-3-hydroxy-hexanoyl-ACP hydro-lyase
   5-methyl-3-hydroxy-hexanoyl-ACP -> 5-methyl-trans-hex-2-enoyl-ACP + Water  (cytosol)
   Genes: Psychrobacter_sp._S38_bc33__testmultiplegenomes.RAST.CDS.1914

14. 5-methyl-trans-hex-2-enoyl-ACPNAD+ oxidoreductase (A-specific)
   5-methyl-trans-hex-2-enoyl-ACP + proton + Nicotinamide adenine dinucleotide - reduced -> 5-methyl-hexanoyl-ACP + Nicotinamide adenine dinucleotide  (cytosol)
   Genes: Psychrobacter_sp._S38_bc33__testmultiplegenomes.RAST.CDS.2674

15. 7-methyl-3-hydroxy-octanoyl-ACP hydro-lyase
   7-methyl-3-hydroxy-octanoyl-ACP -> 7-methyl-trans-oct-2-enoyl-ACP + Water  (cytosol)
   Genes: Psychrobacter_sp._S38_bc33__testmultiplegenomes.RAST.CDS.1914

16. 7-methyl-trans-oct-2-enoyl-ACPNAD+ oxidoreductase (A-specific)
   7-methyl-trans-oct-2-enoyl-ACP + proton + Nicotinamide adenine dinucleotide - reduced -> 7-methyl-octanoyl-ACP + Nicotinamide adenine dinucleotide  (cytosol)
   Genes: Psychrobacter_sp._S38_bc33__testmultiplegenomes.RAST.CDS.2674

17. acyl-CoA dehydrogenase (hexanoyl-CoA), EC 1.3.99.3
   Flavin adenine dinucleotide oxidized + Hexanoyl-CoA (n-C6:0CoA) <-> Flavin adenine dinucleotide reduced + trans-Hex-2-enoyl-CoA  (cytosol)
   Genes: (Psychrobacter_sp._S38_bc33__testmultiplegenomes.RAST.CDS.41 or Psychrobacter_sp._S38_bc33__testmultiplegenomes.RAST.CDS.2880 or Psychrobacter_sp._S38_bc33__testmultiplegenomes.RAST.CDS.323 or Psychrobacter_sp._S38_bc33__testmultiplegenomes.RAST.CDS.1262 or Psychrobacter_sp._S38_bc33__testmultiplegenomes.RAST.CDS.725 or Psychrobacter_sp._S38_bc33__testmultiplegenomes.RAST.CDS.2267) or Psychrobacter_sp._S38_bc33__testmultiplegenomes.RAST.CDS.2706

18. 3-hydroxyacyl-CoA dehydratase (3-hydroxyhexanoyl-CoA), EC 4.2.1.17, 4.2.1.74
   (S)-3-Hydroxyhexanoyl-CoA <-> Water + trans-Hex-2-enoyl-CoA  (cytosol)
   Genes: Psychrobacter_sp._S38_bc33__testmultiplegenomes.RAST.CDS.2794 or (Psychrobacter_sp._S38_bc33__testmultiplegenomes.RAST.CDS.1541 or Psychrobacter_sp._S38_bc33__testmultiplegenomes.RAST.CDS.2071 or Psychrobacter_sp._S38_bc33__testmultiplegenomes.RAST.CDS.1104 or Psychrobacter_sp._S38_bc33__testmultiplegenomes.RAST.CDS.177 or Psychrobacter_sp._S38_bc33__testmultiplegenomes.RAST.CDS.2887 or Psychrobacter_sp._S38_bc33__testmultiplegenomes.RAST.CDS.840)

19. acyl-CoA dehydrogenase (octanoyl-CoA), EC 1.3.3.6, 1.3.8.7, 1.3.8.8
   Flavin adenine dinucleotide oxidized + Octanoyl-CoA (n-C8:0CoA) <-> Flavin adenine dinucleotide reduced + trans-Oct-2-enoyl-CoA  (cytosol)
   Genes: Psychrobacter_sp._S38_bc33__testmultiplegenomes.RAST.CDS.41 or Psychrobacter_sp._S38_bc33__testmultiplegenomes.RAST.CDS.2880 or Psychrobacter_sp._S38_bc33__testmultiplegenomes.RAST.CDS.323 or Psychrobacter_sp._S38_bc33__testmultiplegenomes.RAST.CDS.1262 or Psychrobacter_sp._S38_bc33__testmultiplegenomes.RAST.CDS.725 or Psychrobacter_sp._S38_bc33__testmultiplegenomes.RAST.CDS.2267

20. 3-hydroxyacyl-CoA dehydratase (3-hydroxyoctanoyl-CoA), EC 4.2.1.17, 4.2.1.74
   (S)-3-Hydroxyoctanoyl-CoA <-> Water + trans-Oct-2-enoyl-CoA  (cytosol)
   Genes: (Psychrobacter_sp._S38_bc33__testmultiplegenomes.RAST.CDS.2071 or Psychrobacter_sp._S38_bc33__testmultiplegenomes.RAST.CDS.1104 or Psychrobacter_sp._S38_bc33__testmultiplegenomes.RAST.CDS.177 or Psychrobacter_sp._S38_bc33__testmultiplegenomes.RAST.CDS.1541 or Psychrobacter_sp._S38_bc33__testmultiplegenomes.RAST.CDS.840 or Psychrobacter_sp._S38_bc33__testmultiplegenomes.RAST.CDS.2887) or Psychrobacter_sp._S38_bc33__testmultiplegenomes.RAST.CDS.2794

21. acyl-CoA dehydrogenase (decanoyl-CoA), EC 1.3.99.3
   Decanoyl-CoA (n-C10:0CoA) + Flavin adenine dinucleotide oxidized <-> trans-Dec-2-enoyl-CoA + Flavin adenine dinucleotide reduced  (cytosol)
   Genes: Psychrobacter_sp._S38_bc33__testmultiplegenomes.RAST.CDS.2880 or Psychrobacter_sp._S38_bc33__testmultiplegenomes.RAST.CDS.323 or Psychrobacter_sp._S38_bc33__testmultiplegenomes.RAST.CDS.41 or Psychrobacter_sp._S38_bc33__testmultiplegenomes.RAST.CDS.2267 or Psychrobacter_sp._S38_bc33__testmultiplegenomes.RAST.CDS.725 or Psychrobacter_sp._S38_bc33__testmultiplegenomes.RAST.CDS.1262

22. 3-hydroxyacyl-CoA dehydratase (3-hydroxydecanoyl-CoA), EC 4.2.1.17, 4.2.1.74
   (S)-3-Hydroxydecanoyl-CoA <-> trans-Dec-2-enoyl-CoA + Water  (cytosol)
   Genes: (Psychrobacter_sp._S38_bc33__testmultiplegenomes.RAST.CDS.1541 or Psychrobacter_sp._S38_bc33__testmultiplegenomes.RAST.CDS.1104 or Psychrobacter_sp._S38_bc33__testmultiplegenomes.RAST.CDS.2071 or Psychrobacter_sp._S38_bc33__testmultiplegenomes.RAST.CDS.177 or Psychrobacter_sp._S38_bc33__testmultiplegenomes.RAST.CDS.2887 or Psychrobacter_sp._S38_bc33__testmultiplegenomes.RAST.CDS.840) or Psychrobacter_sp._S38_bc33__testmultiplegenomes.RAST.CDS.2794

23. acyl-CoA dehydrogenase (dodecanoyl-CoA), EC 1.3.3.6, 1.3.8.7, 1.3.8.8
   Dodecanoyl-CoA (n-C12:0CoA) + Flavin adenine dinucleotide oxidized <-> trans-Dodec-2-enoyl-CoA + Flavin adenine dinucleotide reduced  (cytosol)
   Genes: Psychrobacter_sp._S38_bc33__testmultiplegenomes.RAST.CDS.1262 or Psychrobacter_sp._S38_bc33__testmultiplegenomes.RAST.CDS.725 or Psychrobacter_sp._S38_bc33__testmultiplegenomes.RAST.CDS.2267 or Psychrobacter_sp._S38_bc33__testmultiplegenomes.RAST.CDS.41 or Psychrobacter_sp._S38_bc33__testmultiplegenomes.RAST.CDS.2880 or Psychrobacter_sp._S38_bc33__testmultiplegenomes.RAST.CDS.323

24. 3-hydroxyacyl-CoA dehydratase (3-hydroxydodecanoyl-CoA), EC 4.2.1.17, 4.2.1.74
   (S)-3-Hydroxydodecanoyl-CoA <-> trans-Dodec-2-enoyl-CoA + Water  (cytosol)
   Genes: (Psychrobacter_sp._S38_bc33__testmultiplegenomes.RAST.CDS.1541 or Psychrobacter_sp._S38_bc33__testmultiplegenomes.RAST.CDS.1104 or Psychrobacter_sp._S38_bc33__testmultiplegenomes.RAST.CDS.2071 or Psychrobacter_sp._S38_bc33__testmultiplegenomes.RAST.CDS.177 or Psychrobacter_sp._S38_bc33__testmultiplegenomes.RAST.CDS.2887 or Psychrobacter_sp._S38_bc33__testmultiplegenomes.RAST.CDS.840) or Psychrobacter_sp._S38_bc33__testmultiplegenomes.RAST.CDS.2794

25. enoyl-[acyl-carrier-protein] reductase (NADH) (n-C10:0), EC 2.3.1.-
   proton + Nicotinamide adenine dinucleotide - reduced + trans-Dec-2-enoyl-[acyl-carrier protein] -> Decanoyl-ACP (n-C10:0ACP) + Nicotinamide adenine dinucleotide  (cytosol)
   Genes: Psychrobacter_sp._S38_bc33__testmultiplegenomes.RAST.CDS.2674

26. 3-oxoacyl-[acyl-carrier-protein] synthase (n-C12:0), EC 2.3.1.86
   Decanoyl-ACP (n-C10:0ACP) + proton + Malonyl-[acyl-carrier protein] -> 3-Oxododecanoyl-[acyl-carrier protein] + acyl carrier protein + Carbon dioxide  (cytosol)
   Genes: Psychrobacter_sp._S38_bc33__testmultiplegenomes.RAST.CDS.802 or Psychrobacter_sp._S38_bc33__testmultiplegenomes.RAST.CDS.894

27. 3-oxoacyl-[acyl-carrier-protein] reductase (n-C12:0), EC 1.1.1.100, 2.3.1.-, 2.3.1.85
   3-Oxododecanoyl-[acyl-carrier protein] + proton + Nicotinamide adenine dinucleotide phosphate - reduced <-> (R)-3-Hydroxydodecanoyl-[acyl-carrier protein] + Nicotinamide adenine dinucleotide phosphate  (cytosol)
   Genes: Psychrobacter_sp._S38_bc33__testmultiplegenomes.RAST.CDS.1686

28. 3-hydroxyacyl-[acyl-carrier-protein] dehydratase (n-C12:0), EC 2.3.1.-, 2.3.1.85, 2.3.1.86
   (R)-3-Hydroxydodecanoyl-[acyl-carrier protein] -> Water + trans-Dodec-2-enoyl-[acyl-carrier protein]  (cytosol)
   Genes: Psychrobacter_sp._S38_bc33__testmultiplegenomes.RAST.CDS.1914

29. enoyl-[acyl-carrier-protein] reductase (NADH) (n-C12:0), EC 2.3.1.-
   proton + Nicotinamide adenine dinucleotide - reduced + trans-Dodec-2-enoyl-[acyl-carrier protein] -> Dodecanoyl-ACP (n-C12:0ACP) + Nicotinamide adenine dinucleotide  (cytosol)
   Genes: Psychrobacter_sp._S38_bc33__testmultiplegenomes.RAST.CDS.2674

30. 3-oxoacyl-[acyl-carrier-protein] synthase (n-C14:0), EC 2.3.1.86
   Dodecanoyl-ACP (n-C12:0ACP) + proton + Malonyl-[acyl-carrier protein] -> 3-Oxotetradecanoyl-[acyl-carrier protein] + acyl carrier protein + Carbon dioxide  (cytosol)
   Genes: Psychrobacter_sp._S38_bc33__testmultiplegenomes.RAST.CDS.802 or Psychrobacter_sp._S38_bc33__testmultiplegenomes.RAST.CDS.894

31. 3-oxoacyl-[acyl-carrier-protein] reductase (n-C14:0), EC 1.1.1.100, 2.3.1.-, 2.3.1.85
   3-Oxotetradecanoyl-[acyl-carrier protein] + proton + Nicotinamide adenine dinucleotide phosphate - reduced <-> (R)-3-Hydroxytetradecanoyl-[acyl-carrier protein] + Nicotinamide adenine dinucleotide phosphate  (cytosol)
   Genes: Psychrobacter_sp._S38_bc33__testmultiplegenomes.RAST.CDS.1686

32. acyl-[acyl-carrier-protein] synthetase  (n-C14:1), EC 6.2.1.20
   acyl carrier protein + ATP + tetradecenoate (n-C14:1) -> AMP + Diphosphate + cis-tetradec-7-enoyl-[acyl-carrier protein] (n-C14:1)  (cytosol)
   Genes: Psychrobacter_sp._S38_bc33__testmultiplegenomes.RAST.CDS.1687

33. acyl-[acyl-carrier-protein] synthetase  (n-C16:1)
   acyl carrier protein + ATP + Hexadecenoate (n-C16:1) -> AMP + cis-hexadec-9-enoyl-[acyl-carrier protein] (n-C16:1) + Diphosphate  (cytosol)
   Genes: Psychrobacter_sp._S38_bc33__testmultiplegenomes.RAST.CDS.1687

34. acyl-[acyl-carrier-protein] synthetase  (n-C12:0), EC 6.2.1.
   acyl carrier protein + ATP + laurate -> AMP + Dodecanoyl-ACP (n-C12:0ACP) + Diphosphate  (cytosol)
   Genes: Psychrobacter_sp._S38_bc33__testmultiplegenomes.RAST.CDS.1687

35. acyl-[acyl-carrier-protein] synthetase  (n-C10:0), EC 6.2.1.20
   acyl carrier protein + ATP + Decanoate (n-C10:0) -> AMP + Decanoyl-ACP (n-C10:0ACP) + Diphosphate  (cytosol)
   Genes: Psychrobacter_sp._S38_bc33__testmultiplegenomes.RAST.CDS.1687

36. 10-methyl-trans-undec-2-enoyl-ACPNAD+ oxidoreductase (A-specific)
   10-methyl-trans-undec-2-enoyl-ACP + proton + Nicotinamide adenine dinucleotide - reduced -> 10-methyl-undecanoyl-ACP + Nicotinamide adenine dinucleotide  (cytosol)
   Genes: Psychrobacter_sp._S38_bc33__testmultiplegenomes.RAST.CDS.2674

37. 12-methyl-trans-tridec-2-enoyl-ACPNAD+ oxidoreductase (A-specific)
   12-methyl-trans-tridec-2-enoyl-ACP + proton + Nicotinamide adenine dinucleotide - reduced -> 12-methyl-tridecanoyl-ACP + Nicotinamide adenine dinucleotide  (cytosol)
   Genes: Psychrobacter_sp._S38_bc33__testmultiplegenomes.RAST.CDS.2674

38. 12-methyl-trans-tetra-dec-2-enoyl-ACPNAD+ oxidoreductase (A-specific)
   12-methyl-trans-tetra-dec-2-enoyl-ACP + proton + Nicotinamide adenine dinucleotide - reduced -> 12-methyl-tetra-decanoyl-ACP + Nicotinamide adenine dinucleotide  (cytosol)
   Genes: Psychrobacter_sp._S38_bc33__testmultiplegenomes.RAST.CDS.2674

39. 13-methyl-trans-tetra-dec-2-enoyl-ACPNAD+ oxidoreductase (A-specific)
   13-methyl-trans-tetra-dec-2-enoyl-ACP + proton + Nicotinamide adenine dinucleotide - reduced -> 13-methyl-tetra-decanoyl-ACP + Nicotinamide adenine dinucleotide  (cytosol)
   Genes: Psychrobacter_sp._S38_bc33__testmultiplegenomes.RAST.CDS.2674

40. enoyl-[acyl-carrier-protein] reductase (NADH) (n-C14:0), EC 2.3.1.-
   proton + Nicotinamide adenine dinucleotide - reduced + trans-Tetradec-2-enoyl-[acyl-carrier protein] -> Myristoyl-ACP (n-C14:0ACP) + Nicotinamide adenine dinucleotide  (cytosol)
   Genes: Psychrobacter_sp._S38_bc33__testmultiplegenomes.RAST.CDS.2674

41. 3-oxoacyl-[acyl-carrier-protein] synthase (n-C16:0), EC 2.3.1.86
   proton + Malonyl-[acyl-carrier protein] + Myristoyl-ACP (n-C14:0ACP) -> 3-Oxohexadecanoyl-[acyl-carrier protein] + acyl carrier protein + Carbon dioxide  (cytosol)
   Genes: Psychrobacter_sp._S38_bc33__testmultiplegenomes.RAST.CDS.802 or Psychrobacter_sp._S38_bc33__testmultiplegenomes.RAST.CDS.894

42. 3-oxoacyl-[acyl-carrier-protein] reductase (n-C16:0), EC 1.1.1.100, 2.3.1.-, 2.3.1.85
   3-Oxohexadecanoyl-[acyl-carrier protein] + proton + Nicotinamide adenine dinucleotide phosphate - reduced <-> R-3-hydroxypalmitoyl-[acyl-carrier protein] + Nicotinamide adenine dinucleotide phosphate  (cytosol)
   Genes: Psychrobacter_sp._S38_bc33__testmultiplegenomes.RAST.CDS.1686

43. 3-hydroxyacyl-[acyl-carrier-protein] dehydratase (n-C16:0), EC 2.3.1.-, 2.3.1.85, 2.3.1.86
   R-3-hydroxypalmitoyl-[acyl-carrier protein] -> Water + trans-Hexadec-2-enoyl-[acyl-carrier protein]  (cytosol)
   Genes: Psychrobacter_sp._S38_bc33__testmultiplegenomes.RAST.CDS.1914

44. enoyl-[acyl-carrier-protein] reductase (NADH) (n-C16:0), EC 1.3.1.9
   proton + Nicotinamide adenine dinucleotide - reduced + trans-Hexadec-2-enoyl-[acyl-carrier protein] -> Nicotinamide adenine dinucleotide + Palmitoyl-ACP (n-C16:0ACP)  (cytosol)
   Genes: Psychrobacter_sp._S38_bc33__testmultiplegenomes.RAST.CDS.2674

45. 3-oxoacyl-[acyl-carrier-protein] synthase (n-C18:0), EC 2.3.1.41
   proton + Malonyl-[acyl-carrier protein] + Palmitoyl-ACP (n-C16:0ACP) -> 3-Oxooctadecanoyl-[acyl-carrier protein] + acyl carrier protein + Carbon dioxide  (cytosol)
   Genes: Psychrobacter_sp._S38_bc33__testmultiplegenomes.RAST.CDS.802 or Psychrobacter_sp._S38_bc33__testmultiplegenomes.RAST.CDS.894

46. 3-oxoacyl-[acyl-carrier-protein] reductase (n-C18:0), EC 1.1.1.100
   3-Oxooctadecanoyl-[acyl-carrier protein] + proton + Nicotinamide adenine dinucleotide phosphate - reduced <-> (R)-3-Hydroxyoctadecanoyl-[acyl-carrier protein] + Nicotinamide adenine dinucleotide phosphate  (cytosol)
   Genes: Psychrobacter_sp._S38_bc33__testmultiplegenomes.RAST.CDS.1686

47. 3-hydroxyacyl-[acyl-carrier-protein] dehydratase (n-C18:0), EC 2.3.1.-, 4.2.1.-, 4.2.1.61
   (R)-3-Hydroxyoctadecanoyl-[acyl-carrier protein] -> Water + trans-octadec-2-enoyl-[acyl-carrier protein]  (cytosol)
   Genes: Psychrobacter_sp._S38_bc33__testmultiplegenomes.RAST.CDS.1914

48. enoyl-[acyl-carrier-protein] reductase (NADH) (n-C18:0), EC 1.3.1.9
   proton + Nicotinamide adenine dinucleotide - reduced + trans-octadec-2-enoyl-[acyl-carrier protein] -> Nicotinamide adenine dinucleotide + Octadecanoyl-ACP (n-C18:0ACP)  (cytosol)
   Genes: Psychrobacter_sp._S38_bc33__testmultiplegenomes.RAST.CDS.2674

49. 14-methyl-trans-pentadec-2-enoyl-ACPNAD+ oxidoreductase (A-specific)
   14-methyl-trans-pentadec-2-enoyl-ACP + proton + Nicotinamide adenine dinucleotide - reduced -> 14-methyl-pentadecanoyl-ACP + Nicotinamide adenine dinucleotide  (cytosol)
   Genes: Psychrobacter_sp._S38_bc33__testmultiplegenomes.RAST.CDS.2674

50. 4-methyl-trans-pent-2-enoyl-ACPNAD+ oxidoreductase (A-specific)
   4-methyl-trans-pent-2-enoyl-ACP + proton + Nicotinamide adenine dinucleotide - reduced -> 4-methyl-pentanoyl-ACP + Nicotinamide adenine dinucleotide  (cytosol)
   Genes: Psychrobacter_sp._S38_bc33__testmultiplegenomes.RAST.CDS.2674

51. 6-methyl-trans-hept-2-enoyl-ACPNAD+ oxidoreductase (A-specific)
   6-methyl-trans-hept-2-enoyl-ACP + proton + Nicotinamide adenine dinucleotide - reduced -> 6-methyl-heptanoyl-ACP + Nicotinamide adenine dinucleotide  (cytosol)
   Genes: Psychrobacter_sp._S38_bc33__testmultiplegenomes.RAST.CDS.2674

52. 6-methyl-trans-oct-2-enoyl-ACPNAD+ oxidoreductase (A-specific)
   6-methyl-trans-oct-2-enoyl-ACP + proton + Nicotinamide adenine dinucleotide - reduced -> 6-methyl-octanoyl-ACP + Nicotinamide adenine dinucleotide  (cytosol)
   Genes: Psychrobacter_sp._S38_bc33__testmultiplegenomes.RAST.CDS.2674

53. 8-methyl-trans-dec-2-enoyl-ACPNAD+ oxidoreductase (A-specific)
   8-methyl-trans-dec-2-enoyl-ACP + proton + Nicotinamide adenine dinucleotide - reduced -> 8-methyl-decanoyl-ACP + Nicotinamide adenine dinucleotide  (cytosol)
   Genes: Psychrobacter_sp._S38_bc33__testmultiplegenomes.RAST.CDS.2674

54. 8-methyl-trans-non-2-enoyl-ACPNAD+ oxidoreductase (A-specific)
   8-methyl-trans-non-2-enoyl-ACP + proton + Nicotinamide adenine dinucleotide - reduced -> 8-methyl-nonanoyl-ACP + Nicotinamide adenine dinucleotide  (cytosol)
   Genes: Psychrobacter_sp._S38_bc33__testmultiplegenomes.RAST.CDS.2674

55. 9-methyl-trans-dec-2-enoyl-ACPNAD+ oxidoreductase (A-specific)
   9-methyl-trans-dec-2-enoyl-ACP + proton + Nicotinamide adenine dinucleotide - reduced -> 9-methyl-decanoyl-ACP + Nicotinamide adenine dinucleotide  (cytosol)
   Genes: Psychrobacter_sp._S38_bc33__testmultiplegenomes.RAST.CDS.2674

56. 3-hydroxyacyl-CoA dehydratase (3-hydroxyisobutyryl-CoA), EC 4.2.1.17
   2-Methylprop-2-enoyl-CoA + Water -> (S)-3-Hydroxyisobutyryl-CoA  (cytosol)
   Genes: Psychrobacter_sp._S38_bc33__testmultiplegenomes.RAST.CDS.840 or Psychrobacter_sp._S38_bc33__testmultiplegenomes.RAST.CDS.2887 or Psychrobacter_sp._S38_bc33__testmultiplegenomes.RAST.CDS.1104 or Psychrobacter_sp._S38_bc33__testmultiplegenomes.RAST.CDS.2071 or Psychrobacter_sp._S38_bc33__testmultiplegenomes.RAST.CDS.177 or Psychrobacter_sp._S38_bc33__testmultiplegenomes.RAST.CDS.1541

57. 3-hydroxyacyl-CoA dehydratase (3-hydroxytetradecanoyl-CoA), EC 4.2.1.17, 4.2.1.74
   (S)-3-Hydroxytetradecanoyl-CoA <-> Water + trans-Tetradec-2-enoyl-CoA  (cytosol)
   Genes: (Psychrobacter_sp._S38_bc33__testmultiplegenomes.RAST.CDS.1541 or Psychrobacter_sp._S38_bc33__testmultiplegenomes.RAST.CDS.177 or Psychrobacter_sp._S38_bc33__testmultiplegenomes.RAST.CDS.2071 or Psychrobacter_sp._S38_bc33__testmultiplegenomes.RAST.CDS.1104 or Psychrobacter_sp._S38_bc33__testmultiplegenomes.RAST.CDS.2887 or Psychrobacter_sp._S38_bc33__testmultiplegenomes.RAST.CDS.840) or Psychrobacter_sp._S38_bc33__testmultiplegenomes.RAST.CDS.2794

58. acyl-CoA dehydrogenase (tetradecanoyl-CoA), EC 1.3.3.6, 1.3.8.7, 1.3.8.8
   Flavin adenine dinucleotide oxidized + Tetradecanoyl-CoA (n-C14:0CoA) <-> Flavin adenine dinucleotide reduced + trans-Tetradec-2-enoyl-CoA  (cytosol)
   Genes: Psychrobacter_sp._S38_bc33__testmultiplegenomes.RAST.CDS.41 or Psychrobacter_sp._S38_bc33__testmultiplegenomes.RAST.CDS.323 or Psychrobacter_sp._S38_bc33__testmultiplegenomes.RAST.CDS.2880 or Psychrobacter_sp._S38_bc33__testmultiplegenomes.RAST.CDS.2267 or Psychrobacter_sp._S38_bc33__testmultiplegenomes.RAST.CDS.1262 or Psychrobacter_sp._S38_bc33__testmultiplegenomes.RAST.CDS.725

59. 3-hydroxyacyl-CoA dehydratase (3-hydroxyhexadecanoyl-CoA), EC 4.2.1.17, 4.2.1.74
   (S)-3-Hydroxyhexadecanoyl-CoA <-> Water + trans-Hexadec-2-enoyl-CoA  (cytosol)
   Genes: (Psychrobacter_sp._S38_bc33__testmultiplegenomes.RAST.CDS.840 or Psychrobacter_sp._S38_bc33__testmultiplegenomes.RAST.CDS.2887 or Psychrobacter_sp._S38_bc33__testmultiplegenomes.RAST.CDS.2071 or Psychrobacter_sp._S38_bc33__testmultiplegenomes.RAST.CDS.1104 or Psychrobacter_sp._S38_bc33__testmultiplegenomes.RAST.CDS.177 or Psychrobacter_sp._S38_bc33__testmultiplegenomes.RAST.CDS.1541) or Psychrobacter_sp._S38_bc33__testmultiplegenomes.RAST.CDS.2794

60. acyl-CoA dehydrogenase (hexadecanoyl-CoA), EC 1.3.3.6, 1.3.8.7, 1.3.8.8
   Flavin adenine dinucleotide oxidized + Palmitoyl-CoA (n-C16:0CoA) <-> Flavin adenine dinucleotide reduced + trans-Hexadec-2-enoyl-CoA  (cytosol)
   Genes: Psychrobacter_sp._S38_bc33__testmultiplegenomes.RAST.CDS.323 or Psychrobacter_sp._S38_bc33__testmultiplegenomes.RAST.CDS.2880 or Psychrobacter_sp._S38_bc33__testmultiplegenomes.RAST.CDS.41 or Psychrobacter_sp._S38_bc33__testmultiplegenomes.RAST.CDS.2267 or Psychrobacter_sp._S38_bc33__testmultiplegenomes.RAST.CDS.725 or Psychrobacter_sp._S38_bc33__testmultiplegenomes.RAST.CDS.1262

61. 2-Methylprop-2-enoyl-CoA (2-Methylbut-2-enoyl-CoA)
   2-methylcrotonoyl-CoA(4-) + Water <-> (2S,3S)-3-hydroxy-2-methylbutanoyl-CoA(4-)  (cytosol)
   Genes: Psychrobacter_sp._S38_bc33__testmultiplegenomes.RAST.CDS.39 or (Psychrobacter_sp._S38_bc33__testmultiplegenomes.RAST.CDS.2887 or Psychrobacter_sp._S38_bc33__testmultiplegenomes.RAST.CDS.840 or Psychrobacter_sp._S38_bc33__testmultiplegenomes.RAST.CDS.1541 or Psychrobacter_sp._S38_bc33__testmultiplegenomes.RAST.CDS.2071 or Psychrobacter_sp._S38_bc33__testmultiplegenomes.RAST.CDS.177 or Psychrobacter_sp._S38_bc33__testmultiplegenomes.RAST.CDS.1104)

62. 3-hydroxyacyl-CoA dehydrogenase (2-Methylacetoacetyl-CoA), EC 1.1.1.178, 1.1.1.35
   (2S,3S)-3-hydroxy-2-methylbutanoyl-CoA(4-) + Nicotinamide adenine dinucleotide <-> 2-methylacetoacetyl-CoA(4-) + proton + Nicotinamide adenine dinucleotide - reduced  (cytosol)
   Genes: Psychrobacter_sp._S38_bc33__testmultiplegenomes.RAST.CDS.39 and (Psychrobacter_sp._S38_bc33__testmultiplegenomes.RAST.CDS.840 or Psychrobacter_sp._S38_bc33__testmultiplegenomes.RAST.CDS.39 or Psychrobacter_sp._S38_bc33__testmultiplegenomes.RAST.CDS.2887 or Psychrobacter_sp._S38_bc33__testmultiplegenomes.RAST.CDS.2433)

63. Fatty-Acid- Coenzyme A Ligase (Tetradecanoate)
   ATP + Coenzyme A + tetradecanoate (n-C14:0) -> AMP + Diphosphate + Tetradecanoyl-CoA (n-C14:0CoA)  (cytosol)
   Genes: Psychrobacter_sp._S38_bc33__testmultiplegenomes.RAST.CDS.2272 or Psychrobacter_sp._S38_bc33__testmultiplegenomes.RAST.CDS.1331 or Psychrobacter_sp._S38_bc33__testmultiplegenomes.RAST.CDS.1292 or Psychrobacter_sp._S38_bc33__testmultiplegenomes.RAST.CDS.762 or Psychrobacter_sp._S38_bc33__testmultiplegenomes.RAST.CDS.2271 or Psychrobacter_sp._S38_bc33__testmultiplegenomes.RAST.CDS.764

64. C160 Fatty Acid Activation
   ATP + Coenzyme A + Hexadecanoate (n-C16:0) -> AMP + Palmitoyl-CoA (n-C16:0CoA) + Diphosphate  (cytosol)
   Genes: Psychrobacter_sp._S38_bc33__testmultiplegenomes.RAST.CDS.2271 or Psychrobacter_sp._S38_bc33__testmultiplegenomes.RAST.CDS.764 or Psychrobacter_sp._S38_bc33__testmultiplegenomes.RAST.CDS.1331 or Psychrobacter_sp._S38_bc33__testmultiplegenomes.RAST.CDS.2272 or Psychrobacter_sp._S38_bc33__testmultiplegenomes.RAST.CDS.762 or Psychrobacter_sp._S38_bc33__testmultiplegenomes.RAST.CDS.1292

65. Fatty-Acid- Coenzyme A Ligase (Hexadecenoate)
   ATP + Coenzyme A + Hexadecenoate (n-C16:1) <-> AMP + Hexadecenoyl-CoA (n-C16:1CoA) + Diphosphate  (cytosol)
   Genes: Psychrobacter_sp._S38_bc33__testmultiplegenomes.RAST.CDS.1292 or Psychrobacter_sp._S38_bc33__testmultiplegenomes.RAST.CDS.762 or Psychrobacter_sp._S38_bc33__testmultiplegenomes.RAST.CDS.1331 or Psychrobacter_sp._S38_bc33__testmultiplegenomes.RAST.CDS.2272 or Psychrobacter_sp._S38_bc33__testmultiplegenomes.RAST.CDS.764 or Psychrobacter_sp._S38_bc33__testmultiplegenomes.RAST.CDS.2271

66. C180 Fatty Acid Activation
   ATP + Coenzyme A + octadecanoate (n-C18:0) -> AMP + Diphosphate + Stearoyl-CoA (n-C18:0CoA)  (cytosol)
   Genes: Psychrobacter_sp._S38_bc33__testmultiplegenomes.RAST.CDS.764 or Psychrobacter_sp._S38_bc33__testmultiplegenomes.RAST.CDS.2271 or Psychrobacter_sp._S38_bc33__testmultiplegenomes.RAST.CDS.1292 or Psychrobacter_sp._S38_bc33__testmultiplegenomes.RAST.CDS.762 or Psychrobacter_sp._S38_bc33__testmultiplegenomes.RAST.CDS.2272 or Psychrobacter_sp._S38_bc33__testmultiplegenomes.RAST.CDS.1331

67. C181 Fatty Acid Activation
   ATP + Coenzyme A + octadecenoate (n-C18:1) -> AMP + Octadecenoyl-CoA (n-C18:1CoA) + Diphosphate  (cytosol)
   Genes: Psychrobacter_sp._S38_bc33__testmultiplegenomes.RAST.CDS.1331 or Psychrobacter_sp._S38_bc33__testmultiplegenomes.RAST.CDS.2272 or Psychrobacter_sp._S38_bc33__testmultiplegenomes.RAST.CDS.1292 or Psychrobacter_sp._S38_bc33__testmultiplegenomes.RAST.CDS.762 or Psychrobacter_sp._S38_bc33__testmultiplegenomes.RAST.CDS.2271 or Psychrobacter_sp._S38_bc33__testmultiplegenomes.RAST.CDS.764

68. fatty-acid--CoA ligase (ANTEISO15)
   ATP + Coenzyme A + Fatty acid (Anteiso-C15:0) <-> fa4coa,Anteiso-C15:0 CoA Anteisopentadecanoyl-CoA + AMP + Diphosphate  (cytosol)
   Genes: Psychrobacter_sp._S38_bc33__testmultiplegenomes.RAST.CDS.2271 or Psychrobacter_sp._S38_bc33__testmultiplegenomes.RAST.CDS.764 or Psychrobacter_sp._S38_bc33__testmultiplegenomes.RAST.CDS.2272 or Psychrobacter_sp._S38_bc33__testmultiplegenomes.RAST.CDS.1331 or Psychrobacter_sp._S38_bc33__testmultiplegenomes.RAST.CDS.1292 or Psychrobacter_sp._S38_bc33__testmultiplegenomes.RAST.CDS.762

69. fatty-acid--CoA ligase (ANTEISO17)
   ATP + Coenzyme A + Fatty acid (Anteiso-C17:0) <-> fa12coa,Anteiso-C17:0 CoA Anteisoheptadecanoyl-CoA + AMP + Diphosphate  (cytosol)
   Genes: Psychrobacter_sp._S38_bc33__testmultiplegenomes.RAST.CDS.762 or Psychrobacter_sp._S38_bc33__testmultiplegenomes.RAST.CDS.1292 or Psychrobacter_sp._S38_bc33__testmultiplegenomes.RAST.CDS.1331 or Psychrobacter_sp._S38_bc33__testmultiplegenomes.RAST.CDS.2272 or Psychrobacter_sp._S38_bc33__testmultiplegenomes.RAST.CDS.764 or Psychrobacter_sp._S38_bc33__testmultiplegenomes.RAST.CDS.2271

70. fatty-acid--CoA ligase (ISO14)
   ATP + Coenzyme A + Fatty acid (Iso-C14:0) <-> AMP + fa1coa,Iso-C14:0 CoA Isotetradecanoyl-CoA + Diphosphate  (cytosol)
   Genes: Psychrobacter_sp._S38_bc33__testmultiplegenomes.RAST.CDS.2272 or Psychrobacter_sp._S38_bc33__testmultiplegenomes.RAST.CDS.1331 or Psychrobacter_sp._S38_bc33__testmultiplegenomes.RAST.CDS.1292 or Psychrobacter_sp._S38_bc33__testmultiplegenomes.RAST.CDS.762 or Psychrobacter_sp._S38_bc33__testmultiplegenomes.RAST.CDS.2271 or Psychrobacter_sp._S38_bc33__testmultiplegenomes.RAST.CDS.764

71. fatty-acid--CoA ligase (ISO15)
   ATP + Coenzyme A + Fatty acid (Iso-C15:0) <-> AMP + fa3coa,Iso-C15:0 CoA Isopentadecanoyl-CoA + Diphosphate  (cytosol)
   Genes: Psychrobacter_sp._S38_bc33__testmultiplegenomes.RAST.CDS.2271 or Psychrobacter_sp._S38_bc33__testmultiplegenomes.RAST.CDS.764 or Psychrobacter_sp._S38_bc33__testmultiplegenomes.RAST.CDS.2272 or Psychrobacter_sp._S38_bc33__testmultiplegenomes.RAST.CDS.1331 or Psychrobacter_sp._S38_bc33__testmultiplegenomes.RAST.CDS.1292 or Psychrobacter_sp._S38_bc33__testmultiplegenomes.RAST.CDS.762

72. fatty-acid--CoA ligase (ISO16)
   ATP + Coenzyme A + Fatty acid (iso-C16:0) <-> AMP + fa6coa,Iso-C16:0 CoA Isohexadecanoyl-CoA + Diphosphate  (cytosol)
   Genes: Psychrobacter_sp._S38_bc33__testmultiplegenomes.RAST.CDS.762 or Psychrobacter_sp._S38_bc33__testmultiplegenomes.RAST.CDS.1292 or Psychrobacter_sp._S38_bc33__testmultiplegenomes.RAST.CDS.1331 or Psychrobacter_sp._S38_bc33__testmultiplegenomes.RAST.CDS.2272 or Psychrobacter_sp._S38_bc33__testmultiplegenomes.RAST.CDS.764 or Psychrobacter_sp._S38_bc33__testmultiplegenomes.RAST.CDS.2271

73. fatty-acid--CoA ligase (ISO17)
   ATP + Coenzyme A + Fatty acid (Iso-C17:0) <-> AMP + fa11coa, Iso-C17:0 CoA Isoheptadecanoyl-CoA + Diphosphate  (cytosol)
   Genes: Psychrobacter_sp._S38_bc33__testmultiplegenomes.RAST.CDS.1292 or Psychrobacter_sp._S38_bc33__testmultiplegenomes.RAST.CDS.762 or Psychrobacter_sp._S38_bc33__testmultiplegenomes.RAST.CDS.2272 or Psychrobacter_sp._S38_bc33__testmultiplegenomes.RAST.CDS.1331 or Psychrobacter_sp._S38_bc33__testmultiplegenomes.RAST.CDS.764 or Psychrobacter_sp._S38_bc33__testmultiplegenomes.RAST.CDS.2271

74. 3-hydroxyacyl-CoA dehydrogenase (acetoacetyl-CoA), EC 1.1.1.35
   Acetoacetyl-CoA + proton + Nicotinamide adenine dinucleotide - reduced <-> (S)-3-hydroxybutanoyl-CoA(4-) + Nicotinamide adenine dinucleotide  (cytosol)
   Genes: (Psychrobacter_sp._S38_bc33__testmultiplegenomes.RAST.CDS.2887 or Psychrobacter_sp._S38_bc33__testmultiplegenomes.RAST.CDS.2433 or Psychrobacter_sp._S38_bc33__testmultiplegenomes.RAST.CDS.840 or Psychrobacter_sp._S38_bc33__testmultiplegenomes.RAST.CDS.39) or (Psychrobacter_sp._S38_bc33__testmultiplegenomes.RAST.CDS.1541 or Psychrobacter_sp._S38_bc33__testmultiplegenomes.RAST.CDS.2071 or Psychrobacter_sp._S38_bc33__testmultiplegenomes.RAST.CDS.1104 or Psychrobacter_sp._S38_bc33__testmultiplegenomes.RAST.CDS.177 or Psychrobacter_sp._S38_bc33__testmultiplegenomes.RAST.CDS.2887 or Psychrobacter_sp._S38_bc33__testmultiplegenomes.RAST.CDS.840)

75. 3-hydroxyacyl-CoA dehydratase (3-hydroxybutanoyl-CoA), EC 4.2.1.150, 4.2.1.17, 4.2.1.55
   (S)-3-hydroxybutanoyl-CoA(4-) <-> crotonoyl-CoA(4-) + Water  (cytosol)
   Genes: (Psychrobacter_sp._S38_bc33__testmultiplegenomes.RAST.CDS.2887 or Psychrobacter_sp._S38_bc33__testmultiplegenomes.RAST.CDS.840 or Psychrobacter_sp._S38_bc33__testmultiplegenomes.RAST.CDS.1541 or Psychrobacter_sp._S38_bc33__testmultiplegenomes.RAST.CDS.2071 or Psychrobacter_sp._S38_bc33__testmultiplegenomes.RAST.CDS.1104 or Psychrobacter_sp._S38_bc33__testmultiplegenomes.RAST.CDS.177) or Psychrobacter_sp._S38_bc33__testmultiplegenomes.RAST.CDS.2794

76. 3-hydroxyacyl-CoA dehydrogenase (3-oxohexanoyl-CoA), EC 1.1.1.211, 1.1.1.35
   3-Oxohexanoyl-CoA + proton + Nicotinamide adenine dinucleotide - reduced <-> (S)-3-Hydroxyhexanoyl-CoA + Nicotinamide adenine dinucleotide  (cytosol)
   Genes: Psychrobacter_sp._S38_bc33__testmultiplegenomes.RAST.CDS.39 or Psychrobacter_sp._S38_bc33__testmultiplegenomes.RAST.CDS.840 or Psychrobacter_sp._S38_bc33__testmultiplegenomes.RAST.CDS.2433 or Psychrobacter_sp._S38_bc33__testmultiplegenomes.RAST.CDS.2887

77. 3-hydroxyadipyl-CoA dehydrogenase (NADH), EC 1.1.1.157, 1.1.1.35
   (3S)-3-Hydroxyadipyl-CoA + Nicotinamide adenine dinucleotide -> proton + Nicotinamide adenine dinucleotide - reduced + 3-Oxoadipyl-CoA  (cytosol)
   Genes: Psychrobacter_sp._S38_bc33__testmultiplegenomes.RAST.CDS.39 and (Psychrobacter_sp._S38_bc33__testmultiplegenomes.RAST.CDS.39 or Psychrobacter_sp._S38_bc33__testmultiplegenomes.RAST.CDS.840 or Psychrobacter_sp._S38_bc33__testmultiplegenomes.RAST.CDS.2433 or Psychrobacter_sp._S38_bc33__testmultiplegenomes.RAST.CDS.2887)

78. beta-ketoacyl-ACP synthase, EC 2.3.1.-, 2.3.1.179, 2.3.1.180
   Acetyl-ACP + proton + Malonyl-[acyl-carrier protein] -> acyl carrier protein + Acetoacetyl-ACP + Carbon dioxide  (cytosol)
   Genes: Psychrobacter_sp._S38_bc33__testmultiplegenomes.RAST.CDS.802 or Psychrobacter_sp._S38_bc33__testmultiplegenomes.RAST.CDS.894

79. 3-oxoacyl-[acyl-carrier-protein] reductase (n-C4:0), EC 1.1.1.100
   Acetoacetyl-ACP + proton + Nicotinamide adenine dinucleotide phosphate - reduced <-> (3R)-3-Hydroxyacyl-[acyl-carrier protein] + Nicotinamide adenine dinucleotide phosphate  (cytosol)
   Genes: Psychrobacter_sp._S38_bc33__testmultiplegenomes.RAST.CDS.1686

80. 3-hydroxyacyl-[acyl-carrier-protein] dehydratase (n-C4:0), EC 4.2.1.58
   (3R)-3-Hydroxyacyl-[acyl-carrier protein] -> But-2-enoyl-[acyl-carrier protein] + Water  (cytosol)
   Genes: Psychrobacter_sp._S38_bc33__testmultiplegenomes.RAST.CDS.1914

81. enoyl-[acyl-carrier-protein] reductase (NADH) (n-C4:0), EC 2.3.1.-
   But-2-enoyl-[acyl-carrier protein] + proton + Nicotinamide adenine dinucleotide - reduced -> Butyryl-ACP (n-C4:0ACP) + Nicotinamide adenine dinucleotide  (cytosol)
   Genes: Psychrobacter_sp._S38_bc33__testmultiplegenomes.RAST.CDS.2674

82. 3-oxoacyl-[acyl-carrier-protein] synthase (n-C6:0), EC 2.3.1.86
   Butyryl-ACP (n-C4:0ACP) + proton + Malonyl-[acyl-carrier protein] -> 3-Oxohexanoyl-[acyl-carrier protein] + acyl carrier protein + Carbon dioxide  (cytosol)
   Genes: Psychrobacter_sp._S38_bc33__testmultiplegenomes.RAST.CDS.802 or Psychrobacter_sp._S38_bc33__testmultiplegenomes.RAST.CDS.894

83. 3-oxoacyl-[acyl-carrier-protein] reductase (n-C6:0), EC 1.1.1.100, 2.3.1.-, 2.3.1.85
   3-Oxohexanoyl-[acyl-carrier protein] + proton + Nicotinamide adenine dinucleotide phosphate - reduced <-> (R)-3-Hydroxyhexanoyl-[acyl-carrier protein] + Nicotinamide adenine dinucleotide phosphate  (cytosol)
   Genes: Psychrobacter_sp._S38_bc33__testmultiplegenomes.RAST.CDS.1686

84. 3-hydroxyacyl-[acyl-carrier-protein] dehydratase (n-C6:0), EC 2.3.1.-, 2.3.1.85, 2.3.1.86
   (R)-3-Hydroxyhexanoyl-[acyl-carrier protein] -> Water + trans-Hex-2-enoyl-[acyl-carrier protein]  (cytosol)
   Genes: Psychrobacter_sp._S38_bc33__testmultiplegenomes.RAST.CDS.1914

85. enoyl-[acyl-carrier-protein] reductase (NADH) (n-C6:0), EC 2.3.1.-
   proton + Nicotinamide adenine dinucleotide - reduced + trans-Hex-2-enoyl-[acyl-carrier protein] -> Hexanoyl-ACP (n-C6:0ACP) + Nicotinamide adenine dinucleotide  (cytosol)
   Genes: Psychrobacter_sp._S38_bc33__testmultiplegenomes.RAST.CDS.2674

86. 3-oxoacyl-[acyl-carrier-protein] synthase (n-C8:0), EC 2.3.1.86
   proton + Hexanoyl-ACP (n-C6:0ACP) + Malonyl-[acyl-carrier protein] -> 3-Oxooctanoyl-[acyl-carrier protein] + acyl carrier protein + Carbon dioxide  (cytosol)
   Genes: Psychrobacter_sp._S38_bc33__testmultiplegenomes.RAST.CDS.802 or Psychrobacter_sp._S38_bc33__testmultiplegenomes.RAST.CDS.894

87. 3-oxoacyl-[acyl-carrier-protein] reductase (n-C8:0), EC 1.1.1.100, 2.3.1.-, 2.3.1.85
   3-Oxooctanoyl-[acyl-carrier protein] + proton + Nicotinamide adenine dinucleotide phosphate - reduced <-> (R)-3-Hydroxyoctanoyl-[acyl-carrier protein] + Nicotinamide adenine dinucleotide phosphate  (cytosol)
   Genes: Psychrobacter_sp._S38_bc33__testmultiplegenomes.RAST.CDS.1686

88. 3-hydroxyacyl-[acyl-carrier-protein] dehydratase (n-C8:0), EC 2.3.1.-, 2.3.1.85, 2.3.1.86
   (R)-3-Hydroxyoctanoyl-[acyl-carrier protein] -> Water + trans-Oct-2-enoyl-[acyl-carrier protein]  (cytosol)
   Genes: Psychrobacter_sp._S38_bc33__testmultiplegenomes.RAST.CDS.1914

89. enoyl-[acyl-carrier-protein] reductase (NADH) (n-C8:0), EC 2.3.1.-
   proton + Nicotinamide adenine dinucleotide - reduced + trans-Oct-2-enoyl-[acyl-carrier protein] -> Nicotinamide adenine dinucleotide + Octanoyl-ACP (n-C8:0ACP)  (cytosol)
   Genes: Psychrobacter_sp._S38_bc33__testmultiplegenomes.RAST.CDS.2674

90. 3-oxoacyl-[acyl-carrier-protein] synthase (n-C10:0), EC 2.3.1.86
   proton + Malonyl-[acyl-carrier protein] + Octanoyl-ACP (n-C8:0ACP) -> 3-Oxodecanoyl-[acyl-carrier protein] + acyl carrier protein + Carbon dioxide  (cytosol)
   Genes: Psychrobacter_sp._S38_bc33__testmultiplegenomes.RAST.CDS.802 or Psychrobacter_sp._S38_bc33__testmultiplegenomes.RAST.CDS.894

91. 3-oxoacyl-[acyl-carrier-protein] reductase (n-C10:0), EC 1.1.1.100, 2.3.1.-, 2.3.1.85
   3-Oxodecanoyl-[acyl-carrier protein] + proton + Nicotinamide adenine dinucleotide phosphate - reduced <-> (R)-3-Hydroxydecanoyl-[acyl-carrier protein] + Nicotinamide adenine dinucleotide phosphate  (cytosol)
   Genes: Psychrobacter_sp._S38_bc33__testmultiplegenomes.RAST.CDS.1686

Genes: Psychrobacter_sp._S38_bc33__testmultiplegenomes.RAST.CDS.1914, Psychrobacter_sp._S38_bc33__testmultiplegenomes.RAST.CDS.1686, Psychrobacter_sp._S38_bc33__testmultiplegenomes.RAST.CDS.802, Psychrobacter_sp._S38_bc33__testmultiplegenomes.RAST.CDS.894, Psychrobacter_sp._S38_bc33__testmultiplegenomes.RAST.CDS.1687, Psychrobacter_sp._S38_bc33__testmultiplegenomes.RAST.CDS.41, Psychrobacter_sp._S38_bc33__testmultiplegenomes.RAST.CDS.2880, Psychrobacter_sp._S38_bc33__testmultiplegenomes.RAST.CDS.323, Psychrobacter_sp._S38_bc33__testmultiplegenomes.RAST.CDS.1262, Psychrobacter_sp._S38_bc33__testmultiplegenomes.RAST.CDS.725, Psychrobacter_sp._S38_bc33__testmultiplegenomes.RAST.CDS.2267, Psychrobacter_sp._S38_bc33__testmultiplegenomes.RAST.CDS.2706, Psychrobacter_sp._S38_bc33__testmultiplegenomes.RAST.CDS.2674, Psychrobacter_sp._S38_bc33__testmultiplegenomes.RAST.CDS.2887, Psychrobacter_sp._S38_bc33__testmultiplegenomes.RAST.CDS.840, Psychrobacter_sp._S38_bc33__testmultiplegenomes.RAST.CDS.1541, Psychrobacter_sp._S38_bc33__testmultiplegenomes.RAST.CDS.2071, Psychrobacter_sp._S38_bc33__testmultiplegenomes.RAST.CDS.1104, Psychrobacter_sp._S38_bc33__testmultiplegenomes.RAST.CDS.177, Psychrobacter_sp._S38_bc33__testmultiplegenomes.RAST.CDS.2794, Psychrobacter_sp._S38_bc33__testmultiplegenomes.RAST.CDS.39, Psychrobacter_sp._S38_bc33__testmultiplegenomes.RAST.CDS.2272, Psychrobacter_sp._S38_bc33__testmultiplegenomes.RAST.CDS.1331, Psychrobacter_sp._S38_bc33__testmultiplegenomes.RAST.CDS.1292, Psychrobacter_sp._S38_bc33__testmultiplegenomes.RAST.CDS.762, Psychrobacter_sp._S38_bc33__testmultiplegenomes.RAST.CDS.2271, Psychrobacter_sp._S38_bc33__testmultiplegenomes.RAST.CDS.764, Psychrobacter_sp._S38_bc33__testmultiplegenomes.RAST.CDS.2433

Subsystem: Fatty acid synthesis